Metabolic pathways - Vibrio splendidus (part 9 of 9)
KEGG pathway vsl01100
Organism: Vibrio splendidus (Prokaryotes > Bacteria > other Gammaproteobacteria > Vibrio)
The steps and any description are KEGG's general ones. This genome's genes are matched to them by orthology.

Further reactions
  ITP <=> IMP. ITP + H2O <=> IMP + Diphosphate (R00720, EC 3.6.1.66). Catalysed by XTP/dITP diphosphohydrolase: LTQ54_10945; nucleoside triphosphate diphosphatase: mazG.
  ITP <=> IDP. ATP + IDP <=> ADP + ITP (R00722, EC 2.7.4.6). Catalysed by nucleoside-diphosphate kinase: ndk.
  Ethanol <=> Acetaldehyde. Ethanol + NAD+ <=> Acetaldehyde + NADH + H+ (R00754, EC 1.1.1.1). Catalysed by S-(hydroxymethyl)glutathione dehydrogenase / alcohol dehydrogenase: LTQ54_17995; acetaldehyde dehydrogenase / alcohol dehydrogenase: adhE; alcohol dehydrogenase: yiaY, LTQ54_23185.
  D-Ribose <=> D-Ribose 5-phosphate. ATP + D-Ribose <=> ADP + D-Ribose 5-phosphate (R01051, EC 2.7.1.15). Catalysed by ribokinase: rbsK (LTQ54_21885).
  ADP-ribose <=> D-Ribose 5-phosphate. ADP-ribose + H2O <=> AMP + D-Ribose 5-phosphate (R01054, EC 3.6.1.13, 3.6.1.-). Catalysed by ADP-ribose diphosphatase: nudF (LTQ54_06615), LTQ54_20245; ADP compounds hydrolase: nudE (LTQ54_08060).
  Butanal <=> Butanoyl-CoA. Butanal + CoA + NAD+ <=> Butanoyl-CoA + NADH + H+ (R01172, EC 1.2.1.10). Catalysed by acetaldehyde dehydrogenase / alcohol dehydrogenase: adhE.
  O-Acetyl-L-homoserine <=> L-Homocysteine. O-Acetyl-L-homoserine + Hydrogen sulfide <=> L-Homocysteine + Acetate (R01287, EC 2.5.1.49). Catalysed by O-acetylhomoserine (thiol)-lyase: LTQ54_02095, LTQ54_06735.
  5-Methylcytosine <=> Thymine. 5-Methylcytosine + H2O <=> Thymine + Ammonia (R01411, EC 3.5.4.1). Catalysed by cytosine/creatinine deaminase: LTQ54_22860.
  Cob(I)alamin <=> Cobamide coenzyme. ATP + Cob(I)alamin <=> Triphosphate + Cobamide coenzyme (R01492, EC 2.5.1.17). Catalysed by cob(I)alamin adenosyltransferase: cobO.
  Deoxycytidine <=> dCMP. dCMP + H2O <=> Deoxycytidine + Orthophosphate (R01664, EC 3.1.3.5, 3.1.3.89, 3.1.3.-). Catalysed by 5'-nucleotidase: LTQ54_21050; 5'/3'-nucleotidase: surE; 5'-deoxynucleotidase: yfbR; pyrimidine 5'-nucleotidase: yjjG; 5'-nucleotidase / UDP-sugar diphosphatase: ushA.
  Pyridoxal <=> Pyridoxamine. Pyridoxamine + H2O + Oxygen <=> Pyridoxal + Ammonia + Hydrogen peroxide (R01710, EC 1.4.3.5). Catalysed by pyridoxamine 5'-phosphate oxidase: pdxH.
  Pyridoxal <=> Pyridoxine. Pyridoxine + Oxygen <=> Pyridoxal + Hydrogen peroxide (R01711, EC 1.4.3.5). Catalysed by pyridoxamine 5'-phosphate oxidase: pdxH.
  (R)-S-Lactoylglutathione <=> (R)-Lactate. (R)-S-Lactoylglutathione + H2O <=> Glutathione + (R)-Lactate (R01736, EC 3.1.2.6). Catalysed by hydroxyacylglutathione hydrolase: gloB (LTQ54_12655), LTQ54_14975.
  O-Acetyl-L-homoserine <=> L-Homoserine. Acetyl-CoA + L-Homoserine <=> CoA + O-Acetyl-L-homoserine (R01776, EC 2.3.1.31). Catalysed by homoserine O-succinyltransferase/O-acetyltransferase: metA.
  D-Glucosamine <=> D-Glucosamine 6-phosphate. ATP + D-Glucosamine <=> ADP + D-Glucosamine 6-phosphate (R01961, EC 2.7.1.8). Catalysed by glucosamine kinase: LTQ54_11620.
  O-Acetyl-L-homoserine <=> L-Homocysteine. O-Acetyl-L-homoserine + Thiosulfate + Thioredoxin + H+ <=> L-Homocysteine + Sulfite + Thioredoxin disulfide + Acetate (R02026). Catalysed by cystathionine gamma-synthase: LTQ54_09955; O-acetylhomoserine (thiol)-lyase: LTQ54_02095, LTQ54_06735.
  Mannitol <=> D-Mannitol 1-phosphate. D-Mannitol 1-phosphate + H2O <=> Mannitol + Orthophosphate (R02167, EC 3.1.3.22). Catalysed by mannitol-1-/sugar-/sorbitol-6-phosphatase: LTQ54_00800.
  D-Mannitol 1-phosphate <=> D-Fructose 6-phosphate. D-Mannitol 1-phosphate + NAD+ <=> D-Fructose 6-phosphate + NADH + H+ (R00758, EC 1.1.1.17). Catalysed by mannitol-1-phosphate 5-dehydrogenase: LTQ54_17230.
  Arachidonate <=> Phosphatidylcholine. Phosphatidylcholine + H2O <=> 1-Acyl-sn-glycero-3-phosphocholine + Arachidonate (R01317, EC 3.1.1.4). Catalysed by phospholipase A1/A2: LTQ54_19635.
  Nicotinamide-beta-riboside <=> Nicotinamide. Nicotinamide-beta-riboside + Orthophosphate <=> Nicotinamide + alpha-D-Ribose 1-phosphate (R02294, EC 2.4.2.1). Catalysed by purine-nucleoside phosphorylase: deoD.
  Nicotinamide-beta-riboside <=> Nicotinamide D-ribonucleotide. Nicotinamide D-ribonucleotide + H2O <=> Nicotinamide-beta-riboside + Orthophosphate (R02323, EC 3.1.3.5). Catalysed by 5'-nucleotidase: LTQ54_21050; 5'/3'-nucleotidase: surE; 5'-nucleotidase / UDP-sugar diphosphatase: ushA.
  Nicotinamide D-ribonucleotide <=> NAD+. NAD+ + H2O <=> AMP + Nicotinamide D-ribonucleotide (R00103, EC 3.6.1.22, 3.6.1.9). Catalysed by NAD+ diphosphatase: nudC; nucleoside triphosphate diphosphatase: mazG.
  Nicotinamide D-ribonucleotide <=> NAD+. ATP + Nicotinamide D-ribonucleotide <=> Diphosphate + NAD+ (R00137, EC 2.7.7.18). Catalysed by nicotinate-nucleotide adenylyltransferase: LTQ54_18695.
  Nicotinamide D-ribonucleotide <=> Nicotinate D-ribonucleotide. Nicotinamide D-ribonucleotide + H2O <=> Nicotinate D-ribonucleotide + Ammonia (R02322, EC 3.5.1.42). Catalysed by nicotinamide-nucleotide amidase: pncC (LTQ54_11270).
  Deoxycytidine <=> Deoxyuridine. Deoxycytidine + H2O <=> Deoxyuridine + Ammonia (R02485, EC 3.5.4.5). Catalysed by cytidine deaminase: cdd.
  Deoxyuridine <=> dUMP. ATP + Deoxyuridine <=> ADP + dUMP (R02099, EC 2.7.1.21). Catalysed by thymidine kinase: LTQ54_03100.
  Deoxyuridine <=> dUMP. dUMP + H2O <=> Deoxyuridine + Orthophosphate (R02102, EC 3.1.3.5, 3.1.3.89, 3.1.3.-). Catalysed by 5'-nucleotidase: LTQ54_21050; 5'/3'-nucleotidase: surE; 5'-deoxynucleotidase: yfbR; pyrimidine 5'-nucleotidase: yjjG; 5'-nucleotidase / UDP-sugar diphosphatase: ushA.
  Deoxyuridine <=> Uracil. Deoxyuridine + Orthophosphate <=> Uracil + 2-Deoxy-D-ribose 1-phosphate (R02484, EC 2.4.2.3, 2.4.2.4, 2.4.2.1). Catalysed by uridine phosphorylase: LTQ54_01965, udp; thymidine phosphorylase: deoA; purine-nucleoside phosphorylase: deoD.
  (R)-S-Lactoylglutathione <=> Methylglyoxal. (R)-S-Lactoylglutathione <=> Glutathione + Methylglyoxal (R02530, EC 4.4.1.5). Catalysed by lactoylglutathione lyase: gloA (LTQ54_03645), gloA (LTQ54_13620).
  Mannitol <=> D-Mannitol 1-phosphate. Protein N(pi)-phospho-L-histidine + Mannitol <=> Protein histidine + D-Mannitol 1-phosphate (R02704, EC 2.7.1.197). Catalysed by mannitol PTS system EIICBA or EIICB component: LTQ54_17225.
  beta-D-Fructose 6-phosphate <=> alpha-D-Glucose 6-phosphate. alpha-D-Glucose 6-phosphate <=> beta-D-Fructose 6-phosphate (R02740, EC 5.3.1.9). Catalysed by glucose-6-phosphate isomerase: pgi.
  2-Deoxy-D-ribose 1-phosphate <=> 2-Deoxy-D-ribose 5-phosphate (R02749, EC 5.4.2.7). Catalysed by phosphopentomutase: LTQ54_11875.
  2-Deoxy-D-ribose 5-phosphate <=> D-Glyceraldehyde 3-phosphate. 2-Deoxy-D-ribose 5-phosphate <=> D-Glyceraldehyde 3-phosphate + Acetaldehyde (R01066, EC 4.1.2.4). Catalysed by deoxyribose-phosphate aldolase: deoC (LTQ54_11865).
  2-Deoxy-D-ribose 5-phosphate <=> Deoxyribose. 2-Deoxy-D-ribose 5-phosphate + ADP <=> Deoxyribose + ATP (R02750, EC 2.7.1.15). Catalysed by ribokinase: rbsK.
  3-Oxoacyl-[acyl-carrier protein] <=> (3R)-3-Hydroxyacyl-[acyl-carrier protein]. (3R)-3-Hydroxyacyl-[acyl-carrier protein] + NADP+ <=> 3-Oxoacyl-[acyl-carrier protein] + NADPH + H+ (R02767, EC 1.1.1.100). Catalysed by 3-oxoacyl-[acyl-carrier protein] reductase: LTQ54_04930, fabG, LTQ54_15680.
  (3R)-3-Hydroxyacyl-[acyl-carrier protein] <=> trans-2,3-Dehydroacyl-[acyl-carrier protein]. (3R)-3-Hydroxyacyl-[acyl-carrier protein] <=> trans-2,3-Dehydroacyl-[acyl-carrier protein] + H2O (R10208, EC 4.2.1.59). Catalysed by 3-hydroxyacyl-[acyl-carrier protein] dehydratase / trans-2-decenoyl-[acyl-carrier protein] isomerase: fabA; 3-hydroxyacyl-[acyl-carrier-protein] dehydratase: fabZ.
  UDP-N-acetylmuramoyl-L-alanine <=> UDP-N-acetylmuramoyl-L-alanyl-D-glutamate. ATP + UDP-N-acetylmuramoyl-L-alanine + D-Glutamate <=> ADP + Orthophosphate + UDP-N-acetylmuramoyl-L-alanyl-D-glutamate (R02783, EC 6.3.2.9). Catalysed by UDP-N-acetylmuramoylalanine--D-glutamate ligase: murD (LTQ54_06470).
  UDP-N-acetylmuramoyl-L-alanyl-gamma-D-glutamyl-L-lysine <=> UDPMurNAc(oyl-L-Ala-D-gamma-Glu-L-Lys-D-Ala-D-Ala). ATP + UDP-N-acetylmuramoyl-L-alanyl-gamma-D-glutamyl-L-lysine + D-Alanyl-D-alanine <=> ADP + Orthophosphate + UDPMurNAc(oyl-L-Ala-D-gamma-Glu-L-Lys-D-Ala-D-Ala) (R04573, EC 6.3.2.10). Catalysed by UDP-N-acetylmuramoyl-tripeptide--D-alanyl-D-alanine ligase: murF.
  UDPMurNAc(oyl-L-Ala-D-gamma-Glu-L-Lys-D-Ala-D-Ala) <=> MurAc(oyl-L-Ala-D-gamma-Glu-L-Lys-D-Ala-D-Ala)-diphospho-undecaprenol. UDPMurNAc(oyl-L-Ala-D-gamma-Glu-L-Lys-D-Ala-D-Ala) + di-trans,poly-cis-Undecaprenyl phosphate <=> UMP + MurAc(oyl-L-Ala-D-gamma-Glu-L-Lys-D-Ala-D-Ala)-diphospho-undecaprenol (R05629, EC 2.7.8.13). Catalysed by phospho-N-acetylmuramoyl-pentapeptide-transferase: mraY.
  MurAc(oyl-L-Ala-D-gamma-Glu-L-Lys-D-Ala-D-Ala)-diphospho-undecaprenol <=> Undecaprenyl-diphospho-N-acetylmuramoyl-(N-acetylglucosamine)-L-alanyl-gamma-D-glutamyl-L-lysyl-D-alanyl-D-alanine. MurAc(oyl-L-Ala-D-gamma-Glu-L-Lys-D-Ala-D-Ala)-diphospho-undecaprenol + UDP-N-acetyl-alpha-D-glucosamine <=> Undecaprenyl-diphospho-N-acetylmuramoyl-(N-acetylglucosamine)-L-alanyl-gamma-D-glutamyl-L-lysyl-D-alanyl-D-alanine + UDP (R05662, EC 2.4.1.227). Catalysed by UDP-N-acetylglucosamine--N-acetylmuramyl-(pentapeptide) pyrophosphoryl-undecaprenol N-acetylglucosamine transferase: murG.
  XTP <=> Xanthosine 5'-phosphate. XTP + H2O <=> Xanthosine 5'-phosphate + Diphosphate (R02720, EC 3.6.1.66). Catalysed by XTP/dITP diphosphohydrolase: LTQ54_10945.
  Pantetheine <=> Pantetheine 4'-phosphate. ATP + Pantetheine <=> ADP + Pantetheine 4'-phosphate (R02971, EC 2.7.1.33). Catalysed by type I pantothenate kinase: coaA.
  UDP-N-acetylmuramoyl-L-alanine <=> UDP-N-acetylmuramate. ATP + UDP-N-acetylmuramate + L-Alanine <=> ADP + Orthophosphate + UDP-N-acetylmuramoyl-L-alanine (R03193, EC 6.3.2.8). Catalysed by UDP-N-acetylmuramate--alanine ligase: murC (LTQ54_06455).
  O-Acetyl-L-homoserine <=> L-Cystathionine. O-Acetyl-L-homoserine + L-Cysteine <=> L-Cystathionine + Acetate (R03217, EC 2.5.1.48). Catalysed by cystathionine gamma-synthase: LTQ54_09955.
  2-Carboxy-2,5-dihydro-5-oxofuran-2-acetate <=> 2-Oxo-2,3-dihydrofuran-5-acetate. 2-Carboxy-2,5-dihydro-5-oxofuran-2-acetate <=> 2-Oxo-2,3-dihydrofuran-5-acetate + CO2 (R03470, EC 4.1.1.44). Catalysed by 4-carboxymuconolactone decarboxylase: LTQ54_17810.
  2',3'-Cyclic AMP <=> 3'-AMP. 2',3'-Cyclic AMP + H2O <=> 3'-AMP (R03537, EC 3.1.4.16). Catalysed by 2',3'-cyclic-nucleotide 2'-phosphodiesterase / 3'-nucleotidase: LTQ54_10460, LTQ54_23180.
  3'-AMP <=> Adenosine. 3'-AMP + H2O <=> Adenosine + Orthophosphate (R01562, EC 3.1.3.6). Catalysed by 2',3'-cyclic-nucleotide 2'-phosphodiesterase / 3'-nucleotidase: LTQ54_10460, LTQ54_23180; 5'/3'-nucleotidase: surE.
  2',3'-Cyclic UMP <=> 3'-UMP. 2',3'-Cyclic UMP + H2O <=> 3'-UMP (R03538, EC 3.1.4.16). Catalysed by 2',3'-cyclic-nucleotide 2'-phosphodiesterase / 3'-nucleotidase: LTQ54_10460, LTQ54_23180.
  3'-UMP <=> Uridine. 3'-UMP + H2O <=> Uridine + Orthophosphate (R01877, EC 3.1.3.6). Catalysed by 2',3'-cyclic-nucleotide 2'-phosphodiesterase / 3'-nucleotidase: LTQ54_10460, LTQ54_23180; 5'/3'-nucleotidase: surE.
  Carbamate <=> Carbamoyl phosphate. ATP + Carbamate <=> ADP + Carbamoyl phosphate (R01395, EC 2.7.2.2, 6.3.5.5). Catalysed by carbamate kinase: arcC, LTQ54_16875; carbamoyl-phosphate synthase large subunit: carB; carbamoyl-phosphate synthase small subunit: carA.
  Linoleate <=> Phosphatidylcholine. Phosphatidylcholine + H2O <=> 1-Acyl-sn-glycero-3-phosphocholine + Linoleate (R07064, EC 3.1.1.4). Catalysed by phospholipase A1/A2: LTQ54_19635.
  Glutaminyl-tRNA <=> L-Glutamine. ATP + L-Glutamine + tRNA(Gln) <=> AMP + Diphosphate + Glutaminyl-tRNA (R03652, EC 6.1.1.18). Catalysed by glutaminyl-tRNA synthetase: glnS (LTQ54_13000).
  Phylloquinone <=> Phylloquinol. Phylloquinone + NADH + H+ <=> Phylloquinol + NAD+ (R03816, EC 1.6.5.2). Catalysed by NAD(P)H dehydrogenase (quinone): LTQ54_06395, wrbA.
  2',3'-Cyclic CMP <=> 3'-CMP. 2',3'-Cyclic CMP + H2O <=> 3'-CMP (R03929, EC 3.1.4.16). Catalysed by 2',3'-cyclic-nucleotide 2'-phosphodiesterase / 3'-nucleotidase: LTQ54_10460, LTQ54_23180.
  3'-CMP <=> Cytidine. 3'-CMP + H2O <=> Cytidine + Orthophosphate (R02370, EC 3.1.3.6). Catalysed by 2',3'-cyclic-nucleotide 2'-phosphodiesterase / 3'-nucleotidase: LTQ54_10460, LTQ54_23180; 5'/3'-nucleotidase: surE.
  3-Hydroxyisovaleryl-CoA <=> 3-Methylcrotonyl-CoA. 3-Hydroxyisovaleryl-CoA <=> 3-Methylcrotonyl-CoA + H2O (R04137, EC 4.2.1.17). Catalysed by 3-hydroxyacyl-CoA dehydrogenase / enoyl-CoA hydratase / 3-hydroxybutyryl-CoA epimerase: fadJ; 3-hydroxyacyl-CoA dehydrogenase / enoyl-CoA hydratase / 3-hydroxybutyryl-CoA epimerase / enoyl-CoA isomerase: fadB.
  2-Aminoethylphosphonate <=> Phosphonoacetaldehyde. 2-Aminoethylphosphonate + Pyruvate <=> Phosphonoacetaldehyde + L-Alanine (R04152, EC 2.6.1.37). Catalysed by 2-aminoethylphosphonate-pyruvate transaminase: phnW (LTQ54_22575).
  Globoside <=> alpha-D-Galactosyl-(1->4)-beta-D-galactosyl-(1->4)-beta-D-glucosyl-(1<->1)-ceramide. alpha-D-Galactosyl-(1->4)-beta-D-galactosyl-(1->4)-beta-D-glucosyl-(1<->1)-ceramide + N-Acetyl-D-galactosamine <=> Globoside + H2O (R04184, EC 3.2.1.52). Catalysed by hexosaminidase: LTQ54_04960, LTQ54_11615, LTQ54_16545.
  alpha-D-Galactosyl-(1->4)-beta-D-galactosyl-(1->4)-beta-D-glucosyl-(1<->1)-ceramide <=> Lactosylceramide. alpha-D-Galactosyl-(1->4)-beta-D-galactosyl-(1->4)-beta-D-glucosyl-(1<->1)-ceramide + H2O <=> D-Galactose + Lactosylceramide (R03618, EC 3.2.1.22). Catalysed by alpha-galactosidase: LTQ54_12070.
  (2S,3S)-3-Hydroxy-2-methylbutanoyl-CoA <=> 2-Methylacetoacetyl-CoA. (2S,3S)-3-Hydroxy-2-methylbutanoyl-CoA + NAD+ <=> 2-Methylacetoacetyl-CoA + NADH + H+ (R04203, EC 1.1.1.35). Catalysed by 3-hydroxyacyl-CoA dehydrogenase / enoyl-CoA hydratase / 3-hydroxybutyryl-CoA epimerase: fadJ; 3-hydroxyacyl-CoA dehydrogenase / enoyl-CoA hydratase / 3-hydroxybutyryl-CoA epimerase / enoyl-CoA isomerase: fadB.
  (2S,3S)-3-Hydroxy-2-methylbutanoyl-CoA <=> 2-Methylbut-2-enoyl-CoA. (2S,3S)-3-Hydroxy-2-methylbutanoyl-CoA <=> 2-Methylbut-2-enoyl-CoA + H2O (R04204, EC 4.2.1.17). Catalysed by 3-hydroxyacyl-CoA dehydrogenase / enoyl-CoA hydratase / 3-hydroxybutyryl-CoA epimerase: fadJ; 3-hydroxyacyl-CoA dehydrogenase / enoyl-CoA hydratase / 3-hydroxybutyryl-CoA epimerase / enoyl-CoA isomerase: fadB.
  N-Acetyl-D-galactosaminyl-(N-acetylneuraminyl)-D-galactosyl-D-glucosylceramide <=> GM3. N-Acetyl-D-galactosaminyl-(N-acetylneuraminyl)-D-galactosyl-D-glucosylceramide + H2O <=> GM3 + N-Acetyl-D-galactosamine (R04586, EC 3.2.1.52). Catalysed by hexosaminidase: LTQ54_04960, LTQ54_11615, LTQ54_16545.
  L-Selenocysteine <=> L-Selenocystathionine. O-Phosphorylhomoserine + L-Selenocysteine <=> L-Selenocystathionine + Orthophosphate (R04944, EC 2.5.1.48). Catalysed by cystathionine gamma-synthase: LTQ54_09955.
  L-Selenocystathionine <=> Selenohomocysteine. L-Selenocystathionine + H2O <=> Selenohomocysteine + Ammonia + Pyruvate (R04941, EC 4.4.1.13). Catalysed by cysteine-S-conjugate beta-lyase: LTQ54_02955.
  Selenohomocysteine <=> L-Selenomethionine. Selenohomocysteine + 5-Methyltetrahydropteroyltri-L-glutamate <=> L-Selenomethionine + Tetrahydropteroyltri-L-glutamate (R09365, EC 2.1.1.13, 2.1.1.14). Catalysed by 5-methyltetrahydrofolate--homocysteine methyltransferase: metH; 5-methyltetrahydropteroyltriglutamate--homocysteine methyltransferase: metE, LTQ54_15875.
  L-Selenomethionine <=> Selenomethionyl-tRNA(Met). ATP + L-Selenomethionine + tRNA(Met) <=> AMP + Diphosphate + Selenomethionyl-tRNA(Met) (R04773, EC 6.1.1.10). Catalysed by methionyl-tRNA synthetase: metG (LTQ54_13805).
  L-Selenocysteine <=> L-Selenocystathionine. O-Succinyl-L-homoserine + L-Selenocysteine <=> L-Selenocystathionine + Succinate (R04946, EC 2.5.1.48). Catalysed by cystathionine gamma-synthase: LTQ54_09955.
  GA2 <=> Lactosylceramide. GA2 + H2O <=> Lactosylceramide + N-Acetyl-D-galactosamine (R03492, EC 3.2.1.52). Catalysed by hexosaminidase: LTQ54_04960, LTQ54_11615, LTQ54_16545.
  2',3'-Cyclic GMP <=> Guanosine 3'-phosphate. 2',3'-Cyclic GMP + H2O <=> Guanosine 3'-phosphate (R05135, EC 3.1.4.16). Catalysed by 2',3'-cyclic-nucleotide 2'-phosphodiesterase / 3'-nucleotidase: LTQ54_10460, LTQ54_23180.
  Guanosine 3'-phosphate <=> Guanosine. Guanosine 3'-phosphate + H2O <=> Guanosine + Orthophosphate (R02148, EC 3.1.3.6). Catalysed by 2',3'-cyclic-nucleotide 2'-phosphodiesterase / 3'-nucleotidase: LTQ54_10460, LTQ54_23180; 5'/3'-nucleotidase: surE.
  trans-3-Chloroallyl aldehyde <=> trans-3-Chloro-2-propene-1-ol. trans-3-Chloro-2-propene-1-ol + NAD+ <=> trans-3-Chloroallyl aldehyde + NADH + H+ (R05233, EC 1.1.1.1). Catalysed by S-(hydroxymethyl)glutathione dehydrogenase / alcohol dehydrogenase: LTQ54_17995; acetaldehyde dehydrogenase / alcohol dehydrogenase: adhE; alcohol dehydrogenase: yiaY, LTQ54_23185.
  cis-3-Chloroallyl aldehyde <=> cis-3-Chloro-2-propene-1-ol. cis-3-Chloro-2-propene-1-ol + NAD+ <=> cis-3-Chloroallyl aldehyde + NADH + H+ (R05234, EC 1.1.1.1). Catalysed by S-(hydroxymethyl)glutathione dehydrogenase / alcohol dehydrogenase: LTQ54_17995; acetaldehyde dehydrogenase / alcohol dehydrogenase: adhE; alcohol dehydrogenase: yiaY, LTQ54_23185.
  Chloroacetic acid <=> Glycolate. Chloroacetic acid + H2O <=> Glycolate + Hydrochloric acid (R05287, EC 3.8.1.2). Catalysed by 2-haloacid dehalogenase: LTQ54_02120.
  Reduced riboflavin <=> Riboflavin. Reduced riboflavin + NADP+ <=> Riboflavin + NADPH + H+ (R05707, EC 1.5.1.41). Catalysed by NAD(P)H-flavin reductase: fre.
  L-Allothreonine <=> Glycine. L-Allothreonine <=> Glycine + Acetaldehyde (R06171, EC 4.1.2.48). Catalysed by threonine aldolase: ltaE.
  1-(1-Alkenyl)-sn-glycero-3-phosphoethanolamine <=> O-1-Alk-1-enyl-2-acyl-sn-glycero-3-phosphoethanolamine. O-1-Alk-1-enyl-2-acyl-sn-glycero-3-phosphoethanolamine + H2O <=> 1-(1-Alkenyl)-sn-glycero-3-phosphoethanolamine + Carboxylate (R07379, EC 3.1.1.4). Catalysed by phospholipase A1/A2: LTQ54_19635.
  Reduced riboflavin <=> Riboflavin. Reduced riboflavin + NAD+ <=> Riboflavin + NADH + H+ (R09750, EC 1.5.1.41). Catalysed by NAD(P)H-flavin reductase: fre.
  Linamarin <=> Acetone cyanohydrin. Linamarin + H2O <=> Acetone cyanohydrin + beta-D-Glucose (R10040, EC 3.2.1.21). Catalysed by beta-glucosidase: LTQ54_17530.
  (S)-2-Aminobutanoate <=> 2-Oxobutanoate. (S)-2-Aminobutanoate + 2-Oxoglutarate <=> 2-Oxobutanoate + L-Glutamate (R10991, EC 2.6.1.42). Catalysed by branched-chain amino acid aminotransferase: LTQ54_08685.
  (S)-2-Aminobutanoate <=> gamma-L-Glutamyl-L-2-aminobutyrate. ATP + L-Glutamate + (S)-2-Aminobutanoate <=> ADP + Orthophosphate + gamma-L-Glutamyl-L-2-aminobutyrate (R10993, EC 6.3.2.2). Catalysed by glutamate---cysteine ligase: gshA.
  gamma-L-Glutamyl-L-2-aminobutyrate <=> Ophthalmate. ATP + gamma-L-Glutamyl-L-2-aminobutyrate + Glycine <=> ADP + Orthophosphate + Ophthalmate (R10994, EC 6.3.2.3). Catalysed by glutathione synthase: gshB, LTQ54_16180.
  H. pylori KDO2-lipid IVA <=> Stearoyl-KDO2-lipid IVA. Octadecanoyl-[acyl-carrier protein] + H. pylori KDO2-lipid IVA <=> Stearoyl-KDO2-lipid IVA + Acyl-carrier protein (R12193, EC 2.3.1.-). Catalysed by Kdo2-lipid IVA lauroyltransferase/acyltransferase: lpxL.
  Acyl-[acyl-carrier protein] <=> Acyl phosphate. Acyl-[acyl-carrier protein] + Orthophosphate <=> Acyl phosphate + Acyl-carrier protein (R12240, EC 2.3.1.274). Catalysed by phosphate acyltransferase: plsX (LTQ54_13865).
  Daidzin <=> Daidzein. Daidzin + H2O <=> Daidzein + beta-D-Glucose (R13051, EC 3.2.1.21). Catalysed by beta-glucosidase: LTQ54_17530.
  Acyl-[acyl-carrier protein] + Malonyl-[acyl-carrier protein] <=> 3-Oxoacyl-[acyl-carrier protein] + CO2 + Acyl-carrier protein (R02768, EC 2.3.1.179, 2.3.1.41). Catalysed by 3-oxoacyl-[acyl-carrier-protein] synthase I: LTQ54_04920, fabB; 3-oxoacyl-[acyl-carrier-protein] synthase II: LTQ54_04935, fabF.

Other genes on the map
  ccoN (LTQ54_00315): cytochrome-c oxidase, cbb3-type subunit I [K00404; EC 7.1.1.9]
  ccoN (LTQ54_21660): cytochrome-c oxidase, cbb3-type subunit I [K00404; EC 7.1.1.9]
  ccoO (LTQ54_00320): cytochrome-c oxidase, cbb3-type subunit II [K00405]
  LTQ54_21665: cbb3-type cytochrome c oxidase subunit II [K00405]
  ccoP (LTQ54_00330): cytochrome-c oxidase, cbb3-type subunit III [K00406]
  LTQ54_00325: CcoQ/FixQ family Cbb3-type cytochrome c oxidase assembly chaperone [K00407]
  petA (LTQ54_06555): ubiquinol-cytochrome c reductase iron-sulfur subunit [K00411; EC 7.1.1.8]
  LTQ54_06550: cytochrome bc complex cytochrome b subunit [K00412]
  LTQ54_06545: cytochrome c1 [K00413]
  cydX (LTQ54_01580): cytochrome bd-I oxidase subunit CydX [K00424; EC 7.1.1.7]
  cydX (LTQ54_14325): cytochrome bd-I oxidase subunit CydX [K00424; EC 7.1.1.7]
  LTQ54_20180: fatty acid desaturase [K00507; EC 1.14.19.1]
  atpB (LTQ54_08750): F0F1 ATP synthase subunit A [K02108]
  atpB (LTQ54_21730): F0F1 ATP synthase subunit A [K02108]
  atpF (LTQ54_08740): F0F1 ATP synthase subunit B [K02109]
  LTQ54_21740: F0F1 ATP synthase subunit B [K02109]
  atpE (LTQ54_08745): F0F1 ATP synthase subunit C [K02110]
  atpE (LTQ54_21735): F0F1 ATP synthase subunit C [K02110]
  atpA (LTQ54_08730): F0F1 ATP synthase subunit alpha [K02111; EC 7.1.2.2, 7.2.2.1]
  atpA (LTQ54_21750): F0F1 ATP synthase subunit alpha [K02111; EC 7.1.2.2, 7.2.2.1]
  atpD (LTQ54_08720): F0F1 ATP synthase subunit beta [K02112; EC 7.1.2.2, 7.2.2.1]
  atpD (LTQ54_21760): F0F1 ATP synthase subunit beta [K02112; EC 7.1.2.2, 7.2.2.1]
  atpH (LTQ54_08735): F0F1 ATP synthase subunit delta [K02113]
  LTQ54_21745: F0F1 ATP synthase subunit delta [K02113]
  atpC (LTQ54_08715): F0F1 ATP synthase subunit epsilon [K02114]
  atpC (LTQ54_21765): F0F1 ATP synthase subunit epsilon [K02114]
  atpG (LTQ54_08725): F0F1 ATP synthase subunit gamma [K02115]
  atpG (LTQ54_21755): F0F1 ATP synthase subunit gamma [K02115]
  LTQ54_22680: cytochrome c oxidase assembly protein [K02258]
  ctaD (LTQ54_22685): cytochrome c oxidase subunit I [K02274; EC 7.1.1.9]
  coxB (LTQ54_22690): cytochrome c oxidase subunit II [K02275; EC 7.1.1.9]
  LTQ54_22675: cytochrome c oxidase subunit 3 [K02276; EC 7.1.1.9]
  cyoC (LTQ54_03690): cytochrome o ubiquinol oxidase subunit III [K02299]
  cyoD (LTQ54_03685): cytochrome o ubiquinol oxidase subunit IV [K02300]
  fucU (LTQ54_23195): L-fucose mutarotase [K02431; EC 5.1.3.29]
  LTQ54_17240: glucosamine-6-phosphate deaminase [K02564; EC 3.5.99.6]
  waaF (LTQ54_07810): lipopolysaccharide heptosyltransferase II [K02843; EC 2.4.99.24]
  torC (LTQ54_03060): pentaheme c-type cytochrome TorC [K03532]
  torD (LTQ54_14220): molecular chaperone TorD [K03533]
  LTQ54_06490: peptidoglycan glycosyltransferase FtsI [K03587; EC 3.4.16.4]
  LTQ54_03520: NAD(P)/FAD-dependent oxidoreductase [K03885; EC 1.6.5.9]
  mrcB (LTQ54_11560): penicillin-binding protein 1B [K05365; EC 2.4.99.28, 3.4.16.4]
  LTQ54_10035: PBP1A family penicillin-binding protein [K05366; EC 2.4.99.28, 3.4.16.4]
  mrdA (LTQ54_05220): penicillin-binding protein 2 [K05515; EC 3.4.16.4]
  mrdA (LTQ54_20885): penicillin-binding protein 2 [K05515; EC 3.4.16.4]
  LTQ54_05235: serine hydrolase [K07258; EC 3.4.16.4]
  LTQ54_19880: D-alanyl-D-alanine carboxypeptidase [K07258; EC 3.4.16.4]
  dacB (LTQ54_11705): serine-type D-Ala-D-Ala carboxypeptidase [K07259; EC 3.4.16.4, 3.4.21.-]
  LTQ54_18650: cache domain-containing protein [K08738]
  LTQ54_11825: SCP2 domain-containing protein [K24843]

Modules complete in this genome
  Valine/isoleucine biosynthesis, pyruvate => valine / 2-oxobutanoate => isoleucine (M00019)
  Serine biosynthesis, glycerate-3P => serine (M00020)
  Cysteine biosynthesis, serine => cysteine (M00021)
  Shikimate pathway, phosphoenolpyruvate + erythrose-4P => chorismate (M00022)
  Tryptophan biosynthesis, chorismate => tryptophan (M00023)
  Phenylalanine biosynthesis, chorismate => phenylpyruvate => phenylalanine (M00024)
  Tyrosine biosynthesis, chorismate => HPP => tyrosine (M00025)
  Riboflavin biosynthesis, plants and bacteria, GTP => riboflavin/FMN/FAD (M00125)
  Tetrahydrofolate biosynthesis, GTP => THF (M00126)
  Fumarate reductase, prokaryotes (M00150)
  Histidine biosynthesis, PRPP => histidine (M00026)
  Ornithine biosynthesis, glutamate => ornithine (M00028)
  Thiamine biosynthesis, prokaryotes, AIR (+ DXP/tyrosine) => TMP/TPP (M00127)
  De novo purine biosynthesis, PRPP + glutamine => IMP (M00048)
  Adenine ribonucleotide biosynthesis, IMP => ADP,ATP (M00049)
  Guanine ribonucleotide biosynthesis, IMP => GDP,GTP (M00050)
  De novo pyrimidine biosynthesis, glutamine (+ PRPP) => UMP (M00051)
  Pyrimidine ribonucleotide biosynthesis, UMP => UDP/UTP,CDP/CTP (M00052)
  Cytochrome c oxidase, cbb3-type (M00156)
  Ectoine biosynthesis, aspartate => ectoine (M00033)
  Deoxyribonucleotide biosynthesis, ADP/GDP/CDP/UDP => dATP/dGTP/dCTP/dUTP (M00053)
  beta-Oxidation, acyl-CoA synthesis (M00086)
  CMP-KDO biosynthesis, ribulose-5P => CMP-KDO (M00063)
  ADP-LDmanHep biosynthesis, sedoheptulose-7P => ADP-LDmanHep (M00064)
  C1-unit interconversion, prokaryotes (M00140)
  Cytochrome bd ubiquinol oxidase (M00153)
  Tyrosine degradation, tyrosine => homogentisate (M00044)
  Histidine degradation, histidine => N-formiminoglutamate => glutamate (M00045)
  Succinate dehydrogenase, prokaryotes (M00149)
  Citrate cycle, first carbon oxidation, oxaloacetate => 2-oxoglutarate (M00010)
  Citrate cycle, second carbon oxidation, 2-oxoglutarate => oxaloacetate (M00011)
  Glyoxylate cycle (M00012)
  Glycolysis, core module involving three-carbon compounds (M00002)
  Gluconeogenesis, oxaloacetate => fructose-6P (M00003)
  Pentose phosphate pathway (Pentose phosphate cycle) (M00004)
  PRPP biosynthesis, ribose-5P => PRPP (M00005)
  Pentose phosphate pathway, oxidative phase, glucose-6P => ribulose-5P (M00006)
  NAD biosynthesis, aspartate => quinolinate => NAD (M00115)
  Menaquinone biosynthesis, chorismate (+ polyprenyl-PP) => menaquinol (M00116)
  Ubiquinone biosynthesis, prokaryotes, chorismate (+ polyprenyl-PP) => ubiquinol (M00117)
  Glutathione biosynthesis, glutamate => glutathione (M00118)
  Pentose phosphate pathway, non-oxidative phase, fructose-6P => ribose-5P (M00007)
  Citrate cycle (TCA cycle, Krebs cycle) (M00009)
  Proline biosynthesis, glutamate => proline (M00015)
  Lysine biosynthesis, succinyl-DAP pathway, aspartate => lysine (M00016)
  Methionine biosynthesis, aspartate => homoserine => methionine (M00017)
  Threonine biosynthesis, aspartate => homoserine => threonine (M00018)
  Coenzyme A biosynthesis, pantothenate => CoA (M00120)
  Heme biosynthesis, plants and bacteria, glutamate => heme (M00121)
  Cobalamin biosynthesis, cobyrinate a,c-diamide => cobalamin (M00122)
  Biotin biosynthesis, pimeloyl-ACP/CoA => biotin (M00123)
  Pyridoxal phosphate biosynthesis, erythrose-4P => pyridoxal-P (M00124)
  Assimilatory sulfate reduction, sulfate => H2S (M00176)
  Cytochrome bc1 complex respiratory unit (M00151)
  Cytochrome c oxidase, prokaryotes (M00155)
  Ascorbate degradation, ascorbate => D-xylulose-5P (M00550)
  Betaine biosynthesis, choline => betaine (M00555)
  Glycine cleavage system (M00621)
  Galactose degradation, Leloir pathway, galactose => alpha-D-glucose-1P (M00632)
  Cytochrome o ubiquinol oxidase (M00417)
  UDP-Gal biosynthesis, Gal => UDP-Gal (M00554)
  Dissimilatory nitrate reduction, nitrate => ammonia (M00530)
  Isoleucine biosynthesis, threonine => 2-oxobutanoate => isoleucine (M00570)
  F-type ATPase, prokaryotes and chloroplasts (M00157)
  Phosphate acetyltransferase-acetate kinase pathway, acetyl-CoA => acetate (M00579)
  Leucine biosynthesis, 2-oxoisovalerate => 2-oxoisocaproate (M00432)
  Fatty acid biosynthesis, initiation (M00082)
  Fatty acid biosynthesis, elongation (M00083)
  CAM (Crassulacean acid metabolism), dark (M00168)
  Pyruvate oxidation, pyruvate => acetyl-CoA (M00307)
  beta-Oxidation (M00087)
  Phosphatidylethanolamine (PE) biosynthesis, PA => PS => PE (M00093)
  Arginine biosynthesis, ornithine => arginine (M00844)
  Glycogen degradation, glycogen => glucose-6P (M00855)
  dTDP-L-Rha biosynthesis, Glc-1P => dTDP-L-Rha (M00793)
  Glycogen biosynthesis, glucose-1P => glycogen/starch (M00854)
  Lipoic acid biosynthesis, plants and bacteria, octanoyl-ACP => dihydrolipoyl-E2/H (M00881)
  Molybdenum cofactor biosynthesis, GTP => molybdenum cofactor (M00880)
  Proline degradation, proline => glutamate (M00970)
  Guanine ribonucleotide degradation, GMP => Urate (M00959)
  UDP-GlcNAc biosynthesis, prokaryotes, Fru-6P => UDP-GlcNAc (M00909)
  Adenine ribonucleotide degradation, AMP => Urate (M00958)
  Thiamine salvage pathway, HMP/HET => TMP (M00899)
  Ubiquinone biosynthesis, O2-independent, prokaryotes, chorismate (+ polyprenyl-PP) => ubiquinol (M00989)
  UDP-MurNAc biosynthesis, Fru-6P => UDP-MurNAc (M00995)
  UDP-GlcA/GalA biosynthesis, UDP-Glc => UDP-GlcA => UDP-GalA (M00999)
  UDP-QuiNAc biosynthesis, UDP-GlcNAc => UDP-QuiNAc (M01009)
  Methylcitrate cycle (M00982)
  GDP-Man biosynthesis, Fru-6P => GDP-Man (M01000)

Related pathways
  Glycolysis / Gluconeogenesis; Citrate cycle (TCA cycle); Pentose phosphate pathway; Pentose and glucuronate interconversions; Fructose and mannose metabolism; Galactose metabolism; Ascorbate and aldarate metabolism; Fatty acid biosynthesis; Fatty acid degradation; Ubiquinone and other terpenoid-quinone biosynthesis; Oxidative phosphorylation; Arginine biosynthesis; Purine metabolism; Pyrimidine metabolism; Alanine, aspartate and glutamate metabolism; Glycine, serine and threonine metabolism; Monobactam biosynthesis; Cysteine and methionine metabolism; Valine, leucine and isoleucine degradation; Valine, leucine and isoleucine biosynthesis; Lysine biosynthesis; Lysine degradation; Arginine and proline metabolism; Carbapenem biosynthesis; Histidine metabolism; Tyrosine metabolism; Phenylalanine metabolism; Chlorocyclohexane and chlorobenzene degradation; Benzoate degradation; Fluorobenzoate degradation; Tryptophan metabolism; Phenylalanine, tyrosine and tryptophan biosynthesis; Novobiocin biosynthesis; beta-Alanine metabolism; Taurine and hypotaurine metabolism; Phosphonate and phosphinate metabolism; Selenocompound metabolism; Cyanoamino acid metabolism; D-Amino acid metabolism; Glutathione metabolism; Starch and sucrose metabolism; Other glycan degradation; Amino sugar and nucleotide sugar metabolism; Streptomycin biosynthesis; Polyketide sugar unit biosynthesis; Acarbose and validamycin biosynthesis; Lipopolysaccharide biosynthesis; O-Antigen nucleotide sugar biosynthesis; Exopolysaccharide biosynthesis; Peptidoglycan biosynthesis; Teichoic acid biosynthesis; Glycerolipid metabolism; Inositol phosphate metabolism; Glycerophospholipid metabolism; Ether lipid metabolism; alpha-Linolenic acid metabolism; Sphingolipid metabolism; Pyruvate metabolism; Toluene degradation; Chloroalkane and chloroalkene degradation; Naphthalene degradation; Aminobenzoate degradation; Glyoxylate and dicarboxylate metabolism; Nitrotoluene degradation; Propanoate metabolism; Styrene degradation; Butanoate metabolism; C5-Branched dibasic acid metabolism; One carbon pool by folate; Methane metabolism; Thiamine metabolism; Riboflavin metabolism; Vitamin B6 metabolism; Nicotinate and nicotinamide metabolism; Pantothenate and CoA biosynthesis; Biotin metabolism; Lipoic acid metabolism; Folate biosynthesis; Porphyrin metabolism; Terpenoid backbone biosynthesis; Pinene, camphor and geraniol degradation; Nitrogen metabolism; Sulfur metabolism; Caprolactam degradation; Degradation of flavonoids; Biosynthesis of various plant secondary metabolites; Biosynthesis of unsaturated fatty acids; Biosynthesis of siderophore group nonribosomal peptides
